Pathway: Tyrosine metabolism - Shewanella sp. Arc9-LZ
KEGG pathway shea00350
Organism: Shewanella sp. Arc9-LZ (Prokaryotes > Bacteria > other Gammaproteobacteria > Shewanella)
Genes are placed on KEGG's reference pathway by orthology. The organism may not use every step.
Class: Metabolism > Amino acid metabolism

## Tyrosine degradation, tyrosine => homogentisate (module M00044, complete in this genome)
(1) L-Tyrosine <=> 3-(4-Hydroxyphenyl)pyruvate. L-Tyrosine + 2-Oxoglutarate <=> 3-(4-Hydroxyphenyl)pyruvate + L-Glutamate (R00734, EC 2.6.1.1, 2.6.1.57, 2.6.1.9). Catalysed by aspartate aminotransferase: GUY17_11325; histidinol-phosphate aminotransferase: GUY17_08970; aromatic-amino-acid transaminase: GUY17_10640.
(2) 3-(4-Hydroxyphenyl)pyruvate => Homogentisate. 3-(4-Hydroxyphenyl)pyruvate + Oxygen <=> Homogentisate + CO2 (R02521, EC 1.13.11.27). Catalysed by 4-hydroxyphenylpyruvate dioxygenase: hppD (GUY17_12355).
(3) Homogentisate => 4-Maleylacetoacetate. Homogentisate + Oxygen <=> 4-Maleylacetoacetate (R02519, EC 1.13.11.5). Catalysed by homogentisate 1,2-dioxygenase: GUY17_12350.
(4) 4-Maleylacetoacetate <=> 4-Fumarylacetoacetate (R03181, EC 5.2.1.2). Catalysed by maleylacetoacetate isomerase: maiA (GUY17_13705).
(5) 4-Fumarylacetoacetate => Acetoacetate + Fumarate. Acetoacetate + Fumarate <=> 4-Fumarylacetoacetate + H2O (R01364, EC 3.7.1.2). Catalysed by fumarylacetoacetate (FAA) hydrolase: GUY17_13710.

## Further reactions
* Succinate semialdehyde => Succinate. Succinate semialdehyde + NAD+ + H2O <=> Succinate + NADH + H+ (R00713, EC 1.2.1.16). Catalysed by succinate-semialdehyde dehydrogenase / glutarate-semialdehyde dehydrogenase: GUY17_09475, GUY17_10700, GUY17_11645, gabD (GUY17_16055).
* Succinate semialdehyde => Succinate. Succinate semialdehyde + NADP+ + H2O <=> Succinate + NADPH + H+ (R00714, EC 1.2.1.16, 1.2.1.79). Catalysed by succinate-semialdehyde dehydrogenase / glutarate-semialdehyde dehydrogenase: GUY17_09475, GUY17_10700, GUY17_11645, gabD.
* 3,4-Dihydroxyphenylethyleneglycol <=> 3,4-Dihydroxymandelaldehyde. 3,4-Dihydroxyphenylethyleneglycol + NAD+ <=> 3,4-Dihydroxymandelaldehyde + NADH + H+ (R04880, EC 1.1.1.1). Catalysed by S-(hydroxymethyl)glutathione dehydrogenase / alcohol dehydrogenase: GUY17_21070; acetaldehyde dehydrogenase / alcohol dehydrogenase: adhE (GUY17_09960); alcohol dehydrogenase: yiaY (GUY17_14945).

## Modules complete in this genome
* Tyrosine degradation, tyrosine => homogentisate (M00044)
